# Citrate cycle (TCA cycle) - Alcanivorax sp. NBRC 101098
KEGG pathway aln00020
Organism: Alcanivorax sp. NBRC 101098 (Prokaryotes > Bacteria > other Gammaproteobacteria > Alcanivorax)
Derived from the reference map by orthology, which does not show that the pathway is active here.
Class: Metabolism > Carbohydrate metabolism

The citrate cycle (TCA cycle, Krebs cycle) is an important aerobic pathway for the final steps of the oxidation of carbohydrates and fatty acids. The cycle starts with acetyl-CoA, the activated form of acetate, derived from glycolysis and pyruvate oxidation for carbohydrates and from beta oxidation of fatty acids. The two-carbon acetyl group in acetyl-CoA is transferred to the four-carbon compound of oxaloacetate to form the six-carbon compound of citrate. In a series of reactions two carbons in citrate are oxidized to CO2 and the reaction pathway supplies NADH for use in the oxidative phosphorylation and other metabolic processes. The pathway also supplies important precursor metabolites including 2-oxoglutarate. At the end of the cycle the remaining four-carbon part is transformed back to oxaloacetate. According to the genome sequence data, many organisms seem to lack genes for the full cycle, but contain genes for specific segments.

## Citrate cycle (TCA cycle, Krebs cycle) (module M00009, complete in this genome)
Step 1: Acetyl-CoA + Oxaloacetate <=> Citrate. Citrate + CoA <=> Acetyl-CoA + H2O + Oxaloacetate (R00351, EC 2.3.3.1, 2.3.3.5). Catalysed by citrate synthase: AS19_15520; 2-methylcitrate synthase: AS19_14800.
Step 2: Citrate <=> Isocitrate. Citrate <=> cis-Aconitate + H2O (R01325, EC 4.2.1.3). Catalysed by aconitate hydratase 2 / 2-methylisocitrate dehydratase: AS19_12730; aconitate hydratase A / 2-methylisocitrate dehydratase: AS19_07130. Then: Isocitrate <=> cis-Aconitate + H2O (R01900, EC 4.2.1.3). Catalysed by aconitate hydratase 2 / 2-methylisocitrate dehydratase: AS19_12730; aconitate hydratase A / 2-methylisocitrate dehydratase: AS19_07130. Alternatively: Citrate <=> Isocitrate (R01324, EC 4.2.1.3). Catalysed by aconitate hydratase 2 / 2-methylisocitrate dehydratase: AS19_12730; aconitate hydratase A / 2-methylisocitrate dehydratase: AS19_07130.
Step 3: Isocitrate => 2-Oxoglutarate. Isocitrate + NADP+ <=> Oxalosuccinate + NADPH + H+ (R01899, EC 1.1.1.42). Catalysed by isocitrate dehydrogenase: AS19_13530, AS19_13540. Then: Oxalosuccinate <=> 2-Oxoglutarate + CO2 (R00268, EC 1.1.1.42). Catalysed by isocitrate dehydrogenase: AS19_13530, AS19_13540. Alternatively: Isocitrate + NADP+ <=> 2-Oxoglutarate + CO2 + NADPH + H+ (R00267, EC 1.1.1.42). Catalysed by isocitrate dehydrogenase: AS19_13530, AS19_13540. Alternatively: Isocitrate + NAD+ <=> 2-Oxoglutarate + CO2 + NADH + H+ (R00709, EC 1.1.1.41). Catalysed by isocitrate dehydrogenase (NAD+): AS19_03060.
Step 4: 2-Oxoglutarate + Enzyme N6-(lipoyl)lysine => [Dihydrolipoyllysine-residue succinyltransferase] S-succinyldihydrolipoyllysine. 2-Oxoglutarate + Thiamin diphosphate <=> 3-Carboxy-1-hydroxypropyl-ThPP + CO2 (R00621, EC 1.2.4.2). Catalysed by 2-oxoglutarate dehydrogenase E1 component: AS19_15470. Then: 3-Carboxy-1-hydroxypropyl-ThPP + Enzyme N6-(lipoyl)lysine <=> [Dihydrolipoyllysine-residue succinyltransferase] S-succinyldihydrolipoyllysine + Thiamin diphosphate (R03316, EC 1.2.4.2). Catalysed by 2-oxoglutarate dehydrogenase E1 component: AS19_15470. Alternatively: 2-Oxoglutarate + Enzyme N6-(lipoyl)lysine <=> [Dihydrolipoyllysine-residue succinyltransferase] S-succinyldihydrolipoyllysine + CO2 (R01700, EC 1.2.4.2). Catalysed by 2-oxoglutarate dehydrogenase E1 component: AS19_15470.
Step 5: [Dihydrolipoyllysine-residue succinyltransferase] S-succinyldihydrolipoyllysine <=> Succinyl-CoA + Enzyme N6-(dihydrolipoyl)lysine. Succinyl-CoA + Enzyme N6-(dihydrolipoyl)lysine <=> CoA + [Dihydrolipoyllysine-residue succinyltransferase] S-succinyldihydrolipoyllysine (R02570, EC 2.3.1.61). Catalysed by 2-oxoglutarate dehydrogenase E2 component (dihydrolipoamide succinyltransferase): AS19_15460.
Step 6: Enzyme N6-(dihydrolipoyl)lysine <=> Enzyme N6-(lipoyl)lysine. Enzyme N6-(dihydrolipoyl)lysine + NAD+ <=> Enzyme N6-(lipoyl)lysine + NADH + H+ (R07618, EC 1.8.1.4). Catalysed by dihydrolipoyl dehydrogenase: AS19_15450.
Step 7: Succinyl-CoA <=> Succinate. ATP + Succinate + CoA <=> ADP + Orthophosphate + Succinyl-CoA (R00405, EC 6.2.1.5). Catalysed by succinyl-CoA synthetase alpha subunit: AS19_15430; succinyl-CoA synthetase beta subunit: AS19_15440.
Step 8: Succinate <=> Fumarate. Quinone + Succinate <=> Hydroquinone + Fumarate (R02164, EC 1.3.5.1). Catalysed by succinate dehydrogenase flavoprotein subunit: AS19_15490; succinate dehydrogenase iron-sulfur subunit: AS19_15480; succinate dehydrogenase cytochrome b subunit: AS19_15510; succinate dehydrogenase membrane anchor subunit: AS19_15500.
Step 9: Fumarate <=> (S)-Malate. (S)-Malate <=> Fumarate + H2O (R01082, EC 4.2.1.2). Catalysed by fumarate hydratase, class I: AS19_15920; fumarate hydratase, class II: AS19_28180.
Step 10: (S)-Malate <=> Oxaloacetate. (S)-Malate + NAD+ <=> Oxaloacetate + NADH + H+ (R00342, EC 1.1.1.37). Catalysed by malate dehydrogenase: AS19_13200.

## Pyruvate oxidation, pyruvate => acetyl-CoA (module M00307, complete in this genome)
Step 1: Pyruvate + Thiamin diphosphate => 2-(alpha-Hydroxyethyl)thiamine diphosphate. Pyruvate + Thiamin diphosphate <=> 2-(alpha-Hydroxyethyl)thiamine diphosphate + CO2 (R00014, EC 1.2.4.1). Catalysed by pyruvate dehydrogenase E1 component: AS19_06390.
Step 2: 2-(alpha-Hydroxyethyl)thiamine diphosphate + Enzyme N6-(lipoyl)lysine <=> [Dihydrolipoyllysine-residue acetyltransferase] S-acetyldihydrolipoyllysine + Thiamin diphosphate (R03270, EC 1.2.4.1). Catalysed by pyruvate dehydrogenase E1 component: AS19_06390.
Step 3: [Dihydrolipoyllysine-residue acetyltransferase] S-acetyldihydrolipoyllysine <=> Acetyl-CoA + Enzyme N6-(dihydrolipoyl)lysine. Acetyl-CoA + Enzyme N6-(dihydrolipoyl)lysine <=> CoA + [Dihydrolipoyllysine-residue acetyltransferase] S-acetyldihydrolipoyllysine (R02569, EC 2.3.1.12). Catalysed by pyruvate dehydrogenase E2 component (dihydrolipoyllysine-residue acetyltransferase): AS19_06400.
  Alternative to steps 1-3: Pyruvate => Acetyl-CoA. Pyruvate + CoA + NAD+ <=> Acetyl-CoA + CO2 + NADH + H+ (R00209, EC 1.2.1.104). Catalysed by pyruvate dehydrogenase E1 component: AS19_06390; dihydrolipoyl dehydrogenase: AS19_15450; pyruvate dehydrogenase E2 component (dihydrolipoyllysine-residue acetyltransferase): AS19_06400.
Step 4: Enzyme N6-(dihydrolipoyl)lysine <=> Enzyme N6-(lipoyl)lysine. Reaction R07618 (AS19_15450), as in step 6 of module M00009.

## Further reactions
  Oxaloacetate => Phosphoenolpyruvate. ATP + Oxaloacetate <=> ADP + Phosphoenolpyruvate + CO2 (R00341, EC 4.1.1.49). Catalysed by phosphoenolpyruvate carboxykinase (ATP): AS19_02840.

## Modules complete in this genome
  Citrate cycle, first carbon oxidation, oxaloacetate => 2-oxoglutarate (M00010)
  Citrate cycle, second carbon oxidation, 2-oxoglutarate => oxaloacetate (M00011)
  Citrate cycle (TCA cycle, Krebs cycle) (M00009)
  Pyruvate oxidation, pyruvate => acetyl-CoA (M00307)
  Methylcitrate cycle (M00982)
